Propanoate metabolism - Escherichia coli clone D i2
KEGG pathway eld00640
Organism: Escherichia coli clone D i2 (Prokaryotes > Bacteria > Enterobacteria > Escherichia)
Derived from the reference map by orthology, which does not show that the pathway is active here.
Class: Metabolism > Carbohydrate metabolism

Reactions
* Propenoyl-CoA <=> 3-Hydroxypropionyl-CoA. 3-Hydroxypropionyl-CoA <=> Propenoyl-CoA + H2O (R03045, EC 4.2.1.17). Catalysed by 3-hydroxyacyl-CoA dehydrogenase / enoyl-CoA hydratase / 3-hydroxybutyryl-CoA epimerase: fadJ (i02_2683); 3-hydroxyacyl-CoA dehydrogenase / enoyl-CoA hydratase / 3-hydroxybutyryl-CoA epimerase / enoyl-CoA isomerase: fadB (i02_4387).
* (R)-Methylmalonyl-CoA <=> Succinyl-CoA (R00833, EC 5.4.99.2). Catalysed by methylmalonyl-CoA mutase: i02_3219.
* Oxaloacetate + Propanoyl-CoA <=> 2-Methylcitrate. 2-Methylcitrate + CoA <=> Propanoyl-CoA + Oxaloacetate + H2O (R00931, EC 2.3.3.5). Catalysed by 2-methylcitrate synthase: prpC (i02_0436).
* 2-Methylcitrate => (Z)-But-2-ene-1,2,3-tricarboxylate. 2-Methylcitrate <=> (Z)-But-2-ene-1,2,3-tricarboxylate + H2O (R04424, EC 4.2.1.79). Catalysed by 2-methylcitrate dehydratase: prpD (i02_0437).
* (Z)-But-2-ene-1,2,3-tricarboxylate <=> (2S,3R)-3-Hydroxybutane-1,2,3-tricarboxylate. (2S,3R)-3-Hydroxybutane-1,2,3-tricarboxylate <=> (Z)-But-2-ene-1,2,3-tricarboxylate + H2O (R04425, EC 4.2.1.99). Catalysed by aconitate hydratase 2 / 2-methylisocitrate dehydratase: acnB (i02_0134); aconitate hydratase A / 2-methylisocitrate dehydratase: acnA (i02_1575).
* (2S,3R)-3-Hydroxybutane-1,2,3-tricarboxylate <=> Succinate. (2S,3R)-3-Hydroxybutane-1,2,3-tricarboxylate <=> Pyruvate + Succinate (R00409, EC 4.1.3.30). Catalysed by isocitrate/methylisocitrate lyase: aceA (i02_4562); methylisocitrate lyase: prpB (i02_0435).
* Propanoyl-CoA <=> Propionyladenylate. Propionyladenylate + CoA <=> AMP + Propanoyl-CoA (R00926, EC 6.2.1.1, 6.2.1.17). Catalysed by acetyl-CoA synthetase: acs (i02_4648); propionyl-CoA synthetase: prpE (i02_0438).
* Propionyladenylate <=> Propanoate. ATP + Propanoate <=> Diphosphate + Propionyladenylate (R01354, EC 6.2.1.1, 6.2.1.17). Catalysed by acetyl-CoA synthetase: acs; propionyl-CoA synthetase: prpE.
* Propanoyl phosphate <=> Propanoyl-CoA. Propanoyl-CoA + Orthophosphate <=> Propanoyl phosphate + CoA (R00921, EC 2.3.1.8). Catalysed by phosphate acetyltransferase: pta (i02_2638).
* 2-Oxobutanoate <=> Propanoyl-CoA. 2-Oxobutanoate + CoA <=> Propanoyl-CoA + Formate (R06987, EC 2.3.1.54). Catalysed by formate C-acetyltransferase: pflB (i02_0952), tdcE (i02_3560).
* Enzyme N6-(dihydrolipoyl)lysine => Enzyme N6-(lipoyl)lysine. Enzyme N6-(dihydrolipoyl)lysine + NAD+ <=> Enzyme N6-(lipoyl)lysine + NADH + H+ (R07618, EC 1.8.1.4). Catalysed by dihydrolipoyl dehydrogenase: lpdA (i02_0132), i02_4620.
* Propanoate <=> Propanoyl-CoA. Acetyl-CoA + Propanoate <=> Acetate + Propanoyl-CoA (R00928, EC 2.8.3.1). Catalysed by propionate CoA-transferase: i02_4609, i02_4802.
* Propanoate <=> Propanoyl phosphate. ATP + Propanoate <=> ADP + Propanoyl phosphate (R01353, EC 2.7.2.1, 2.7.2.15). Catalysed by acetate kinase: ackA (i02_2637); propionate kinase: tdcD (i02_3561).
* Propenoyl-CoA => Propanoyl-CoA. Propanoyl-CoA + NADP+ <=> Propenoyl-CoA + NADPH + H+ (R00919, EC 1.3.1.-). Catalysed by acrylyl-CoA reductase (NADPH): yhdH (i02_3691).
* beta-Alanine <=> 3-Oxopropanoate. beta-Alanine + 2-Oxoglutarate <=> 3-Oxopropanoate + L-Glutamate (R00908, EC 2.6.1.19). Catalysed by 4-aminobutyrate aminotransferase / (S)-3-amino-2-methylpropionate transaminase / 5-aminovalerate transaminase: gabT (i02_2941).
* Acetyl-CoA => Malonyl-CoA. ATP + Acetyl-CoA + HCO3- <=> ADP + Orthophosphate + Malonyl-CoA (R00742, EC 6.4.1.2). Catalysed by acetyl-CoA carboxylase, biotin carboxylase subunit: accC (i02_3694); acetyl-CoA carboxylase carboxyl transferase subunit alpha: accA (i02_0205); acetyl-CoA carboxylase carboxyl transferase subunit beta: accD (i02_2658); acetyl-CoA carboxylase biotin carboxyl carrier protein: accB (i02_3693).
* Succinate <=> Succinyl-CoA. ATP + Succinate + CoA <=> ADP + Orthophosphate + Succinyl-CoA (R00405, EC 6.2.1.5). Catalysed by succinyl-CoA synthetase alpha subunit: sucD (i02_0776), i02_4622; succinyl-CoA synthetase beta subunit: sucC (i02_0775), i02_4621.
* 2-Hydroxybutanoic acid <=> 2-Oxobutanoate. 2-Hydroxybutanoic acid + NAD+ <=> 2-Oxobutanoate + NADH + H+ (R01000, EC 1.1.1.27). Catalysed by L-lactate dehydrogenase: i02_4624.
* Glycerone phosphate => Methylglyoxal. Glycerone phosphate <=> Methylglyoxal + Orthophosphate (R01016, EC 4.2.3.3). Catalysed by methylglyoxal synthase: mgsA (i02_1008).
* Methylglyoxal => Hydroxyacetone. Methylglyoxal + NADPH + H+ <=> Hydroxyacetone + NADP+ (R02528, EC 1.1.1.-). Catalysed by NADP-dependent alcohol dehydrogenase: yqhD (i02_3437).
* Hydroxyacetone => Propane-1,2-diol. Propane-1,2-diol + NAD+ <=> Hydroxyacetone + NADH + H+ (R10717, EC 1.1.1.6). Catalysed by glycerol dehydrogenase: gldA (i02_4496).
* Propane-1,2-diol <=> (S)-Lactaldehyde. Propane-1,2-diol + NAD+ <=> (S)-Lactaldehyde + NADH + H+ (R02257, EC 1.1.1.77). Catalysed by lactaldehyde reductase: fucO (i02_3091).
* Methylglyoxal => Hydroxyacetone. Methylglyoxal + NADH + H+ <=> Hydroxyacetone + NAD+ (R10718, EC 1.1.1.-). Catalysed by methylglyoxal reductase: ydjG (i02_1994).
* (S)-Lactaldehyde <=> Methylglyoxal. (S)-Lactaldehyde + NAD+ <=> Methylglyoxal + NADH + H+ (R10715, EC 1.1.1.6). Catalysed by glycerol dehydrogenase: gldA.
* (S)-Lactate <=> Lactoyl-CoA. Lactoyl-CoA + Propanoate <=> (S)-Lactate + Propanoyl-CoA (R01449, EC 2.8.3.1). Catalysed by propionate CoA-transferase: i02_4609, i02_4802.

Modules complete in this genome
* Methylcitrate cycle (M00982)
